metacyc_16_0_correct_with_REVERSE (sthiele/pyasp): pyrimidine deoxyribonucleotides de novo biosynthesis II
Organism: an organism or community that the file does not name
4 reactions.
The model file names no subsystems; reactions are grouped by the subsystem or pathway that their identifiers have in BiGG, VMH, KEGG or MetaCyc, so a group may be only a fragment of its pathway.

reaction | equation | compartment | EC | gene rule | PMID
RIBONUCLEOSIDE-TRIP-REDUCT-RXN | a reduced flavodoxin: C17H21N4O9P + a ribonucleoside triphosphate: <-> H2O: H2O + an oxidized flavodoxin: C17H19N4O9P + a deoxyribonucleoside triphosphate: | CCO-CYTOSOL | - | - | -
DCTP-DEAM-RXN: dCTP aminohydrolase | H2O: H2O + dCTP: C9H12N3O13P3 -> ammonia: H3N + dUTP: C9H11N2O14P3 | CCO-CYTOSOL | - | - | -
RXN0-723 | CTP: C9H12N3O14P3 + a reduced flavodoxin: C17H21N4O9P -> dCTP: C9H12N3O13P3 + an oxidized flavodoxin: C17H19N4O9P + H2O: H2O | CCO-CYTOSOL | - | - | -
RXN0-724 | UTP: C9H11N2O15P3 + a reduced flavodoxin: C17H21N4O9P -> dUTP: C9H11N2O14P3 + an oxidized flavodoxin: C17H19N4O9P + H2O: H2O | CCO-CYTOSOL | - | - | -